Pantoea.dispersa_14_model (LanCong07/maize): Exchange and demand reactions
Organism: Pantoea dispersa
5 reactions.

Boundary reactions, cytosol, both ways: L-Glutamate.
Boundary reactions, extracellular space, both ways: D-Mannitol 1-phosphate; Propanoyl phosphate; Quinate.
Boundary reactions, cytosol, leaves the system: 4-Hydroxy-benzyl alcohol.